One subsystem of KBase model GCF_000024025.1, a genome-scale metabolic model of Catenulispora acidiphila DSM 44928: 13 reactions and 30 genes.
The model file names no subsystems; reactions are grouped by the subsystem or pathway that their identifiers have in BiGG, VMH, KEGG or MetaCyc, so a group may be only a fragment of its pathway.

1. (R)-Glycerate:NAD+ oxidoreductase, EC 1.1.1.60
   NAD + Glycerate ⇌ NADH + H+ + Tartronate semialdehyde  (cytosol)
   Genes: CACI_RS23400

2. hydroxypyruvate aldose-ketose-isomerase, EC 5.3.1.22
   Hydroxypyruvate ⇌ Tartronate semialdehyde  (cytosol)
   Genes: CACI_RS23405

3. (R)-Glycerate:NADP+ oxidoreductase, EC 1.1.1.60
   NADP + Glycerate ⇌ NADPH + H+ + Tartronate semialdehyde  (cytosol)
   Genes: CACI_RS23400

4. (R)-3-Hydroxybutanoyl-CoA:NADP+ oxidoreductase, EC 1.1.1.36
   NADP + (R)-3-Hydroxybutanoyl-CoA ⇌ NADPH + H+ + Acetoacetyl-CoA  (cytosol)
   Genes: CACI_RS17630

5. hydrogen-peroxide:hydrogen-peroxide oxidoreductase, EC 1.11.1.21, 1.11.1.6
   2 H2O2 → 2 H2O + O2  (cytosol)
   Genes: CACI_RS18075 and CACI_RS22030 and CACI_RS17300

6. 4-hydroxy-2-oxoglutarate glyoxylate-lyase (pyruvate-forming), EC 4.1.3.16, 4.1.3.42
   4-Hydroxy-2-oxoglutarate ⇌ Pyruvate + Glyoxalate  (cytosol)
   Genes: CACI_RS24810 and CACI_RS03555

7. aldehyde dehydrogenase (glyoxylate, NAD)
   H2O + NAD + Glyoxalate ⇌ NADH + 2 H+ + Oxalate  (cytosol)
   Genes: CACI_RS38675 and CACI_RS05050 and CACI_RS13095 and CACI_RS25225 and CACI_RS36125 and CACI_RS03940 and CACI_RS03935 and CACI_RS22400 and CACI_RS10590 and CACI_RS09925 and CACI_RS10625 and CACI_RS27015

8. glyoxylate carboxy-lyase (dimerizing; tartronate-semialdehyde-forming), EC 4.1.1.47
   2 Glyoxalate + H+ → CO2 + Tartronate semialdehyde  (cytosol)
   Genes: CACI_RS23395

9. 10-Formyltetrahydrofolate amidohydrolase, EC 3.5.1.10
   H2O + 10-Formyltetrahydrofolate → Formate + H+ + Tetrahydrofolate  (cytosol)
   Genes: CACI_RS43185

10. Formate:NAD+ oxidoreductase, EC 1.17.1.9, 1.2.1.2
   NAD + Formate → NADH + CO2  (cytosol)
   Genes: (CACI_RS27710 and CACI_RS20545) or (CACI_RS36555 and CACI_RS02100) or CACI_RS04095

11. L-Glutamate:ferredoxin oxidoreductase (transaminating), EC 1.4.7.1
   2 L-Glutamate + 2 Oxidizedferredoxin ⇌ 2-Oxoglutarate + L-Glutamine + 2 H+ + 2 Reducedferredoxin  (cytosol)
   Genes: CACI_RS33845 and CACI_RS16935

12. glycolaldehyde:NAD+ oxidoreductase, EC 1.2.1.21
   H2O + NAD + Glycolaldehyde → NADH + 2 H+ + Glycolate  (cytosol)

13. Glycolate:oxygen 2-oxidoreductase, EC 1.1.3.15
   O2 + Glycolate → H2O2 + Glyoxalate  (cytosol)
   Genes: CACI_RS29595

Genes: CACI_RS23400, CACI_RS23405, CACI_RS17630, CACI_RS38675, CACI_RS05050, CACI_RS13095, CACI_RS25225, CACI_RS36125, CACI_RS03940, CACI_RS03935, CACI_RS22400, CACI_RS10590, CACI_RS09925, CACI_RS10625, CACI_RS27015, CACI_RS18075, CACI_RS22030, CACI_RS17300, CACI_RS23395, CACI_RS29595, CACI_RS24810, CACI_RS03555, CACI_RS43185, CACI_RS33845, CACI_RS16935, CACI_RS27710, CACI_RS20545, CACI_RS36555, CACI_RS02100, CACI_RS04095

Subsystem: Glyoxylate and dicarboxylate metabolism